SRR9220378.asm1 (Gibbons-Lab/2021_microbiome_course_data): Metabolite Repair
Organism: an organism or community that the file does not name
8 reactions and 2 genes.
The model file names no subsystems; reactions are grouped by the subsystem or pathway that their identifiers have in BiGG, VMH, KEGG or MetaCyc, so a group may be only a fragment of its pathway.

1. NADH hydratase (NADHHR)
   H2O + NADH -> (R)-NADHX  (cytosol)
   Genes: k141_11_57 (can also be spontaneous)

2. NADHX epimerase (NADHXE)
   Adenosine 5'-(3-{5-[(2S)-5-carbamoyl-2-hydroxy-3,4-dihydropyridin-1-yl]-5-deoxy-?-D-ribofuranosyl} dihydrogen diphosphate) <-> (R)-NADHX  (cytosol)
   Genes: k141_16_187

3. NADH hydratase (NADHHS)
   H2O + NADH -> Adenosine 5'-(3-{5-[(2S)-5-carbamoyl-2-hydroxy-3,4-dihydropyridin-1-yl]-5-deoxy-?-D-ribofuranosyl} dihydrogen diphosphate)  (cytosol)
   Genes: k141_11_57 (can also be spontaneous)

4. NADHX dehydratase (NADHXD)
   ADP + Adenosine 5'-(3-{5-[(2S)-5-carbamoyl-2-hydroxy-3,4-dihydropyridin-1-yl]-5-deoxy-?-D-ribofuranosyl} dihydrogen diphosphate) -> AMP + H+ + NADH + Phosphate  (cytosol)
   Genes: k141_16_187

5. NADPH hydratase (NADPHHR)
   H2O + NADPH -> (R)-NADPHX  (cytosol)
   Genes: k141_11_57 (can also be spontaneous)

6. NADPHX epimerase (NADPHXE)
   (R)-NADPHX <-> (S)-NADPHX  (cytosol)
   Genes: k141_16_187

7. NADPHX dehydratase (NADPHXD)
   ADP + (S)-NADPHX -> AMP + H+ + NADPH + Phosphate  (cytosol)
   Genes: k141_16_187

8. NADPH hydratase (NADPHHS)
   H2O + NADPH -> (S)-NADPHX  (cytosol)
   Genes: k141_11_57 (can also be spontaneous)